A KEGG organism pathway
Organism: Francisella tularensis subsp. holarctica LVS (Prokaryotes > Bacteria > other Gammaproteobacteria > Francisella)
Derived from the reference map by orthology, which does not show that the pathway is active here.

Genes
  FTL_1865: outer membrane protein tolC precursor [K12340]
  FTL_0848: preprotein translocase, subunit D, membrane protein [K03072]
  FTL_0849: preprotein translocase, subunit F, membrane protein [K03074]
  FTL_1750: preprotein translocase, subunit E, membrane protein [K03073]
  FTL_1779: preprotein translocase, subunit G, membrane protein [K03075]
  FTL_0256: preprotein translocase, subunit Y, membrane protein [K03076]
  FTL_0847: preprotein translocase family protein [K03210]
  FTL_0178: Inner-membrane protein [K03217]
  FTL_1458: preprotein translocase, subunit A, ATPase secretion protein [K03070; EC 7.4.2.8]
  FTL_1657: signal recognition particle receptor FtsY [K03110]
  FTL_0293: preprotein translocase, subunit B, chaperone protein [K03071]
  FTL_0011: preprotein translocase, subunit B, chaperone protein [K03071]
  FTL_1239: signal recognition particle protein, Ffh [K03106; EC 3.6.5.4]

Name of this pathway: Bacterial secretion system - Francisella tularensis subsp. holarctica LVS
KEGG pathway ftl03070
Class: Environmental Information Processing > Membrane transport
